tRNA metabolism in Saccharomyces cerevisiae S288C
Subsystem of The Consensus Genome-Scale Metabolic Model of Yeast (hongzhonglu/digital_cell_course), a genome-scale metabolic model of Saccharomyces cerevisiae S288C. It holds 25 reactions and 25 genes.

1. arginyl-tRNA synthetase, EC 6.1.1.19
   ATP + L-arginine + tRNA(Arg) -> AMP + Arg-tRNA(Arg) + diphosphate  (cytoplasm)
   Genes: YDR341C

2. Asparaginyl-tRNA synthetase, EC 6.1.1.22
   ATP + L-asparagine + tRNA(Asn) -> AMP + Asn-tRNA(Asn) + diphosphate  (cytoplasm)
   Genes: DED81 [YHR019C]
   Evidence: PMID 9605503

3. Aspartyl-tRNA synthetase, EC 6.1.1.12
   ATP + L-aspartate + tRNA(Asp) -> AMP + Asp-tRNA(Asp) + diphosphate  (cytoplasm)
   Genes: DPS1 [YLL018C]
   Evidence: PMID 3902099

4. cysteinyl-tRNA synthetase, EC 6.1.1.16
   ATP + L-cysteine + tRNA(Cys) -> AMP + Cys-tRNA(Cys) + diphosphate  (cytoplasm)
   Genes: CRS1 [YNL247W]
   Evidence: PMID 9523015

5. glutaminyl-tRNA synthetase, EC 6.1.1.18
   ATP + L-glutamine + tRNA(Gln) -> AMP + diphosphate + Gln-tRNA(Gln)  (cytoplasm)
   Genes: GLN4 [YOR168W]
   Evidence: PMID 2991203

6. glutamyl-tRNA synthetase, EC 6.1.1.17
   ATP + L-glutamate + tRNA(Glu) -> AMP + diphosphate + Glu-tRNA(Glu)  (cytoplasm)
   Genes: GUS1 [YGL245W]

7. histidyl-tRNA synthetase, EC 6.1.1.21
   ATP + L-histidine + tRNA(His) -> AMP + diphosphate + His-tRNA(His)  (cytoplasm)
   Genes: HTS1 [YPR033C]
   Evidence: PMID 1459448

8. histidyl-tRNA synthetase, EC 6.1.1.21
   ATP + L-histidine + tRNA(His) -> AMP + diphosphate + His-tRNA(His)  (mitochondrion)
   Genes: HTS1 [YPR033C]
   Evidence: PMID 1459448

9. isoleucyl-tRNA synthetase, EC 6.1.1.5
   ATP + L-isoleucine + tRNA(Ile) -> AMP + diphosphate + Ile-tRNA(Ile)  (cytoplasm)
   Genes: ILS1 [YBL076C]
   Evidence: PMID 7619074

10. leucyl-tRNA synthetase, EC 6.1.1.4
   ATP + L-leucine + tRNA(Leu) -> AMP + diphosphate + Leu-tRNA(Leu)  (cytoplasm)
   Genes: CDC60 [YPL160W]
   Evidence: PMID 9742237

11. lysyl-tRNA synthetase, EC 6.1.1.6
   ATP + L-lysine + tRNA(Lys) -> AMP + diphosphate + Lys-tRNA(Lys)  (cytoplasm)
   Genes: KRS1 [YDR037W]
   Evidence: PMID 2903861

12. lysyl-tRNA synthetase, EC 6.1.1.6
   ATP + L-lysine + tRNA(Lys) -> AMP + diphosphate + Lys-tRNA(Lys)  (mitochondrion)
   Genes: MSK1 [YNL073W]
   Evidence: PMID 2016746

13. methionyl-tRNA synthetase, EC 6.1.1.10
   ATP + L-methionine + tRNA(Met) -> AMP + diphosphate + Met-tRNA(Met)  (cytoplasm)
   Genes: MES1 [YGR264C]
   Evidence: PMID 6304034

14. phenylalanyl-tRNA synthetase, EC 6.1.1.20
   ATP + L-phenylalanine + tRNA(Phe) -> AMP + diphosphate + Phe-tRNA(Phe)  (cytoplasm)
   Genes: FRS2 [YFL022C] and FRS1 [YLR060W]
   Evidence: PMID 3049607

15. prolyl-tRNA synthetase, EC 6.1.1.15
   ATP + L-proline + tRNA(Pro) -> AMP + diphosphate + Pro-tRNA(Pro)  (cytoplasm)
   Genes: YHR020W
   Note: model.S(601,719) curated (PR #222)

16. seryl-tRNA synthetase, EC 6.1.1.11
   ATP + L-serine + tRNA(Ser) -> AMP + diphosphate + Ser-tRNA(Ser)  (cytoplasm)
   Genes: SES1 [YDR023W] or DIA4 [YHR011W]
   Evidence: PMID 3031581

17. threonyl-tRNA synthetase, EC 6.1.1.3
   ATP + L-threonine + tRNA(Thr) -> AMP + diphosphate + Thr-tRNA(Thr)  (cytoplasm)
   Genes: THS1 [YIL078W]
   Evidence: PMID 2995918

18. tryptophanyl-tRNA synthetase, EC 6.1.1.2
   ATP + L-tryptophan + tRNA(Trp) -> AMP + diphosphate + Trp-tRNA(Trp)  (cytoplasm)
   Genes: WRS1 [YOL097C]
   Evidence: PMID 9046085

19. valyl-tRNA synthetase, EC 6.1.1.9
   ATP + L-valine + tRNA(Val) -> AMP + diphosphate + Val-tRNA(Val)  (cytoplasm)
   Genes: VAS1 [YGR094W]
   Evidence: PMID 3294828

20. valyl-tRNA synthetase, EC 6.1.1.9
   ATP + L-valine + tRNA(Val) -> AMP + diphosphate + Val-tRNA(Val)  (mitochondrion)
   Genes: VAS1 [YGR094W]
   Evidence: PMID 3294828

21. D-aminoacyl-tRNA deacylase (DTD) (EC 3.1.1.96) (D-tyrosyl-tRNA(Tyr) deacylase) (Gly-tRNA(Ala) deacylase) (EC 3.1.1.-)
   H2O + Glycyl-tRNA(Ala) <-> H+ + L-glycine + tRNA(Ala)  (cytoplasm)
   Genes: DTD1 [YDL219W]
   Note: added after new annotation (PR #142) | model.S(601,3584) curated (PR #222)

22. glycyl-tRNA synthetase, EC 6.1.1.14
   ATP + L-glycine + tRNA(Gly) -> AMP + diphosphate + Gly-tRNA(Gly)  (cytoplasm)
   Genes: GRS1 [YBR121C] or GRS2 [YPR081C]
   Evidence: PMID 10874035

23. alanyl-tRNA synthetase, EC 6.1.1.7
   ATP + L-alanine + tRNA(Ala) -> Ala-tRNA(Ala) + AMP + diphosphate  (cytoplasm)
   Genes: ALA1 [YOR335C]
   Evidence: PMID 7761427

24. D-aminoacyl-tRNA deacylase (DTD) (EC 3.1.1.96) (D-tyrosyl-tRNA(Tyr) deacylase) (Gly-tRNA(Ala) deacylase) (EC 3.1.1.-)
   H2O + D-tyrosyl-tRNA(Tyr) <-> H+ + tRNA(Tyr) + D-tyrosine  (cytoplasm)
   Genes: DTD1 [YDL219W]
   Note: added after new annotation (PR #142)

25. tyrosyl-tRNA synthetase, EC 6.1.1.1
   ATP + L-tyrosine + tRNA(Tyr) -> AMP + diphosphate + Tyr-tRNA(Tyr)  (cytoplasm)
   Genes: TYS1 [YGR185C]
   Evidence: PMID 8509419

Genes: ALA1, YDR341C, DED81, DPS1, CRS1, GLN4, GUS1, GRS1, GRS2, HTS1, ILS1, CDC60, KRS1, MSK1, MES1, FRS2, FRS1, YHR020W, SES1, DIA4, THS1, WRS1, TYS1, VAS1, DTD1